SRR9275185.asm1 (Gibbons-Lab/2021_microbiome_course_data): Starch and sucrose metabolism
Organism: an organism or community that the file does not name
13 reactions and 12 genes.
The model file names no subsystems; reactions are grouped by the subsystem or pathway that their identifiers have in BiGG, VMH, KEGG or MetaCyc, so a group may be only a fragment of its pathway.

1. Beta-glucosidase (BGLA), EC 3.2.1.21, 3.2.1.74
   Cellobiose + H2O <-> 2 D-Glucose  (cytosol)
   Genes: k141_35_17 or k141_46_30

2. Maltose 6  phosphate glucosidase (MAL6PG), EC 3.2.1.122
   H2O + Maltose 6'-phosphate <-> D-Glucose 6-phosphate + D-Glucose  (cytosol)

3. FFSD_2
   H2O + Sucrose 6-phosphate -> Beta-D-fructose + D-Glucose 6-phosphate  (cytosol)
   Genes: k141_24_135

4. Glycogen synthase  ADPGlc   4 units (GLCS3_1)
   4 ADPglucose -> 4 ADP + Glycogen 4 units linear glucan + 4 H+  (cytosol)

5. 1 4 alpha glucan branching enzyme  glyg4n   bglyg4n (GLBRAN3)
   Glycogen 4 units linear glucan -> Branching glycogen 4 units  (cytosol)
   Genes: k141_39_43

6. Glycogen phosphorylase  4 units (GLCP4)
   Branching glycogen 4 units + 4 Phosphate -> 4 D-Glucose 1-phosphate  (cytosol)
   Genes: k141_9_9

7. Glycogen debranching enzyme  bglyg4n   glyg4n (GLDBRAN3)
   Branching glycogen 4 units -> Glycogen 4 units linear glucan  (cytosol)
   Genes: k141_39_26

8. Glycogen phosphorylase  4 units (GLCP3)
   Glycogen 4 units linear glucan + 4 Phosphate -> 4 D-Glucose 1-phosphate  (cytosol)
   Genes: k141_9_9

9. Isoamylase (ISOAML)
   Branching glycogen 4 units + H2O -> Maltotetraose  (cytosol)
   Genes: k141_39_26

10. RXN-12960 (MAK)
   ATP + Maltose <-> ADP + H+ + Alpha-maltose 1-phosphate  (cytosol)
   Genes: k141_27_173

11. Maltosyltransferase  4 units specific (MALTT)
   2 Alpha-maltose 1-phosphate -> Glycogen 4 units linear glucan + 2 Phosphate  (cytosol)
   Genes: k141_27_46

12. Alpha glucosidase (MALT), EC 3.2.1.20
   H2O + Maltose -> 2 D-Glucose  (cytosol)
   Genes: k141_24_90 or k141_47_3 or k141_47_5

13. MNXR86162 (PEPA)
   Maltose + Phosphate -> H2O + Maltose 6'-phosphate  (cytosol)
   Genes: k141_23_3

Genes: k141_35_17, k141_46_30, k141_24_135, k141_39_43, k141_9_9, k141_39_26, k141_27_173, k141_24_90, k141_47_3, k141_47_5, k141_27_46, k141_23_3